One subsystem of 2676754.3 (emmamglass/bacterialvaginosis_interactions), a genome-scale metabolic model of Bifidobacteriaceae bacterium NR002: 4 reactions and 4 genes.
The model file names no subsystems; reactions are grouped by the subsystem or pathway that their identifiers have in BiGG, VMH, KEGG or MetaCyc, so a group may be only a fragment of its pathway.
Gene identifiers with a prefix, such as gvg:HMPREF0421_20633, appear to be sequence matches in KEGG and can belong to other species.

reaction | equation | compartment | EC | gene rule | PMID
Pyruvate Formate Lyase | CoA + Pyruvate <-> Acetyl-CoA + Formate | cytosol | 2.3.1.54 | gvg:HMPREF0421_20633 | -
Glyoxalase Ii | (R)-S-Lactoylglutathione + H2O <-> GSH + D-Lactate + H+ | cytosol | 3.1.2.6 | hde:HDEF_2129 | -
NTP:pyruvate O2-phosphotransferase | NTP + Pyruvate <-> NDP + Phosphoenolpyruvate + H+ | cytosol | 2.7.1.40 | gva:HMPREF0424_0607 | -
Phosphoenolpyruvate Carboxylase | H2O + CO2 + Phosphoenolpyruvate <-> Phosphate + Oxaloacetate + H+ | cytosol | 4.1.1.31 | gva:HMPREF0424_0018 | -

Genes: gvg:HMPREF0421_20633, gva:HMPREF0424_0018, hde:HDEF_2129, gva:HMPREF0424_0607

Subsystem: Pyruvate metabolism